Organism: Homo sapiens
Category: Metabolite Pathway / Metabolic

Summary
A triglyceride (TG, triacylglycerol, TAG, or triacylglyceride) is an ester derived from glycerol and three fatty acids. Triglycerides are the main constituents of body fat in humans and other animals, as well as vegetable fat. They are also present in the blood to enable the bidirectional transference of adipose fat and blood glucose from the liver, and are a major component of human skin oils. (Wikipedia) De novo biosynthesis of triglycerides is also known as the phosphatidic acid pathway, and it is mainly associated with the liver and adipose tissue. All membrane-localized enzymes are coloured dark green in the image. First, dihydroxyacetone phosphate (or glycerone phosphate) from glycolysis is used by the cytosolic enzyme glycerol-3-phosphate dehydrogenase [NAD(+)] to synthesize sn-glycerol 3-phosphate. Second, the mitochondrial outer membrane enzyme glycerol-3-phosphate acyltransferase esterifies an acyl-group to the sn-1 position of sn-glycerol 3-phosphate to form 1-acyl-sn-glycerol 3-phosphate (lysophosphatidic acid or LPA). The next three steps are localized to the endoplasmic reticulum membrane. The enzyme 1-acyl-sn-glycerol-3-phosphate acyltransferase converts LPA into phosphatidic acid (1,2-diacyl-sn-glycerol 3-phosphate) by esterifying an acyl-group to the sn-2 position of the glycerol backbone. Next, magnesium-dependent phosphatidate phosphatase catalyzes the conversion of phosphatidic acid into diacylglycerol. Last, the enzyme diacylglycerol O-acyltransferase synthesizes triacylglycerol from diacylglycerol and a fatty acyl-CoA.

Reactions and transport
1. NADH + Dihydroxyacetone phosphate + Hydrogen Ion => NAD + Glycerol 3-phosphate; enzyme: Glycerol-3-phosphate dehydrogenase [NAD(+)], cytoplasmic (GPD1)
2. Glycerol 3-phosphate + Stearidonoyl-CoA => Coenzyme A + LPA(18:4(6Z,9Z,12Z,15Z)/0:0); enzyme: Glycerol-3-phosphate acyltransferase 1, mitochondrial (GPAM)
3. LPA(18:4(6Z,9Z,12Z,15Z)/0:0) + cis-Vaccenoyl-CoA => Coenzyme A + PA(18:4(6Z,9Z,12Z,15Z)/18:1(11Z)); enzyme: 1-acyl-sn-glycerol-3-phosphate acyltransferase alpha (AGPAT1)
4. PA(18:4(6Z,9Z,12Z,15Z)/18:1(11Z)) + Water => DG(18:4(6Z,9Z,12Z,15Z)/18:1(11Z)/0:0) + Phosphate; enzyme: Phosphatidate phosphatase LPIN1 (LPIN1)
5. Docosahexaenoyl-CoA + DG(18:4(6Z,9Z,12Z,15Z)/18:1(11Z)/0:0) => Coenzyme A + TG(18:4(6Z,9Z,12Z,15Z)/18:1(11Z)/22:6(4Z,7Z,10Z,13Z,16Z,19Z)); enzyme: Diacylglycerol O-acyltransferase 1 (DGAT1)

Linked pathways
Glycolysis via Dihydroxyacetone phosphate

Proteins
Glycerol-3-phosphate acyltransferase 1, mitochondrial (GPAM, Q9HCL2); Glycerol-3-phosphate dehydrogenase [NAD(+)], cytoplasmic (GPD1, P21695); 1-acyl-sn-glycerol-3-phosphate acyltransferase alpha (AGPAT1, Q99943); Diacylglycerol O-acyltransferase 1 (DGAT1, O75907); Phosphatidate phosphatase LPIN1 (LPIN1, Q14693)

Metabolites
Coenzyme A; DG(18:4(6Z,9Z,12Z,15Z)/18:1(11Z)/0:0); Dihydroxyacetone phosphate; Docosahexaenoyl-CoA; Glycerol 3-phosphate; Hydrogen Ion; LPA(18:4(6Z,9Z,12Z,15Z)/0:0); NAD; NADH; PA(18:4(6Z,9Z,12Z,15Z)/18:1(11Z)); Phosphate; Stearidonoyl-CoA; TG(18:4(6Z,9Z,12Z,15Z)/18:1(11Z)/22:6(4Z,7Z,10Z,13Z,16Z,19Z)); Water; cis-Vaccenoyl-CoA

References
PMID 18238778, PMID 21873652, PMID 16214399, PMID 8944226, PMID 24549054, PMID 7772607, PMID 14702039, PMID 17974005

Pathway: De Novo Triacylglycerol Biosynthesis TG(18:4(6Z,9Z,12Z,15Z)/18:1(11Z)/22:6(4Z,7Z,10Z,13Z,16Z,19Z)) (SMP0025817, PW026692)